Sc_iND750 (zenenhm85/FBA): GlycolysisGluconeogenesis
Organism: Saccharomyces cerevisiae S288C
22 reactions and 28 genes.

1. enolase (ENO), EC 4.2.1.11
   D Glycerate 2 phosphate ⇌ H2O + Phosphoenolpyruvate  (cytosol)
   Genes: ERR2 or ENO1 or ENO2 or ERR1 or ERR3

2. pyruvate kinase (PYK), EC 2.7.1.40
   ADP + H + Phosphoenolpyruvate → ATP + Pyruvate  (cytosol)
   Genes: CDC19 or PYK2

3. D Fructose 1 phosphate D glyceraldehyde 3 phosphate lyase (FBA2), EC 4.1.2.13
   D Fructose 1 phosphate ⇌ Dihydroxyacetone phosphate + D Glyceraldehyde  (cytosol)
   Genes: FBA1

4. fructose bisphosphate aldolase (FBA), EC 4.1.2.13
   D Fructose 1 6 bisphosphate ⇌ Dihydroxyacetone phosphate + Glyceraldehyde 3 phosphate  (cytosol)
   Genes: FBA1

5. Sedoheptulose 1 7 bisphosphate D glyceraldehyde 3 phosphate lyase (FBA3), EC 4.1.2.13
   Sedoheptulose 1 7 bisphosphate ⇌ Dihydroxyacetone phosphate + D Erythrose 4 phosphate  (cytosol)
   Genes: FBA1

6. triose phosphate isomerase (TPI), EC 5.3.1.1
   Dihydroxyacetone phosphate ⇌ Glyceraldehyde 3 phosphate  (cytosol)
   Genes: TPI1

7. glyceraldehyde 3 phosphate dehydrogenase (GAPD), EC 1.2.1.12
   Glyceraldehyde 3 phosphate + NAD+ + Phosphate ⇌ 3 Phospho D glyceroyl phosphate + H + Nicotinamide adenine dinucleotide reduced  (cytosol)
   Genes: TDH1 or TDH2 or TDH3

8. Diphosphoglyceromutase (DPGM), EC 5.4.2.4
   3 Phospho D glyceroyl phosphate ⇌ 2 3 Disphospho D glycerate + H  (cytosol)
   Genes: GPM1

9. phosphoglycerate kinase (PGK), EC 2.7.2.3
   3 Phospho D glycerate + ATP ⇌ 3 Phospho D glyceroyl phosphate + ADP  (cytosol)
   Genes: PGK1

10. Glucokinase (GLUK), EC 2.7.1.2
   ATP + D Glucose → ADP + beta D glucose 6 phosphate + H  (cytosol)
   Genes: GLK1

11. Glucose 6 phosphate isomerase (G6PI), EC 5.3.1.9
   D Glucose 6 phosphate ⇌ beta D glucose 6 phosphate  (cytosol)
   Genes: PGI1

12. Glucose 6 phosphate isomerase (G6PI2), EC 5.3.1.9
   beta D glucose 6 phosphate ⇌ beta D Fructose 6 phosphate  (cytosol)
   Genes: PGI1

13. hexokinase D glucoseATP (HEX1), EC 2.7.1.1
   ATP + D Glucose → ADP + D Glucose 6 phosphate + H  (cytosol)
   Genes: HXK1 or HXK2 or GLK1

14. glucose 6 phosphate isomerase (PGI), EC 5.3.1.9
   D Glucose 6 phosphate ⇌ D Fructose 6 phosphate  (cytosol)
   Genes: PGI1

15. phosphofructokinase (PFK), EC 2.7.1.11
   ATP + D Fructose 6 phosphate → ADP + D Fructose 1 6 bisphosphate + H  (cytosol)
   Genes: PFK1 and PFK2

16. hexokinase D mannoseATP (HEX4), EC 2.7.1.7
   ATP + D Mannose → ADP + H + D Mannose 6 phosphate  (cytosol)
   Genes: HXK1 or HXK2

17. hexokinase D fructoseATP (HEX7), EC 2.7.1.1
   ATP + D Fructose → ADP + D Fructose 6 phosphate + H  (cytosol)
   Genes: HXK1 or HXK2

18. pyruvate dehydrogenase dihydrolipoamide dehydrogenase (PDHcm), EC 1.8.1.4
   Dihydrolipoamide + NAD+ → H + Lipoamide + Nicotinamide adenine dinucleotide reduced  (mitochondria)
   Genes: KGD1 and KGD2 and LPD1

19. pyruvate dehydrogenase (PDHm), EC 1.2.4.1
   CoA + NAD+ + Pyruvate → Acetyl CoA + CO2 + Nicotinamide adenine dinucleotide reduced  (mitochondria)
   Genes: (PDB1 and PDA1) and LAT1 and LPD1

20. Phosphofructokinase (PFK_2), EC 2.7.1.11
   ATP + D Tagatose 6 phosphate → ADP + H + D Tagatose 1 6 biphosphate  (cytosol)
   Genes: PFK1 and PFK2

21. phosphofructokinase s7p (PFK_3), EC 2.7.1.11
   ATP + Sedoheptulose 7 phosphate → ADP + H + Sedoheptulose 1 7 bisphosphate  (cytosol)
   Genes: PFK1 and PFK2

22. phosphoglycerate mutase (PGM), EC 5.4.2.1
   D Glycerate 2 phosphate ⇌ 3 Phospho D glycerate  (cytosol)
   Genes: GPM1 or GPM2 or GPM3